Oxidative phosphorylation in Saccharomyces cerevisiae S288C
Subsystem of The Consensus Genome-Scale Metabolic Model of Yeast (SysBioChalmers/overflow), a genome-scale metabolic model of Saccharomyces cerevisiae S288C. It holds 34 reactions and 73 genes.

reaction | equation | compartment | EC | gene rule | PMID
r_0226: ATP synthase | 0.126838 prot_P00830 [cytoplasm] + 0.0673588 prot_P00854 [cytoplasm] + 0.0134769 prot_P00856 [cytoplasm] + 0.0623264 prot_P05626 [cytoplasm] + 0.135667 prot_P07251 [cytoplasm] + 0.158431 prot_P09457 [cytoplasm] + 0.0156088 prot_P21306 [cytoplasm] + 0.0458565 prot_P30902 [cytoplasm] + 0.0795162 prot_P38077 [cytoplasm] + 0.0179606 prot_P61829 [cytoplasm] + 0.0755278 prot_P81449 [cytoplasm] + 0.0154815 prot_P81450 [cytoplasm] + 0.0174398 prot_P81451 [cytoplasm] + 0.0261852 prot_Q06405 [cytoplasm] + 0.0393981 prot_Q12165 [cytoplasm] + 0.299097 prot_Q12233 [cytoplasm] + 0.0327037 prot_Q12349 [cytoplasm] + ADP [mitochondrion] + 3 H+ [cytoplasm] + phosphate [mitochondrion] => ATP [mitochondrion] + 2 H+ [mitochondrion] + H2O [mitochondrion] | several | 3.6.3.14 | ATP8 and ATP6 and OLI1 and ATP1 and ATP3 and ATP16 and ATP5 and ATP17 and ATP2 and ATP7 and ATP14 and ATP18 and ATP4 and ATP15 and TIM11 and ATP20 and ATP19 | 6223276, 10576729
r_0568: inorganic diphosphatase | 0.0345085 prot_P00817 + diphosphate + H2O => H+ + 2 phosphate | cytoplasm | 3.6.1.1 | IPP1 | 8224193
r_0569: inorganic diphosphatase | 0.0380053 prot_P28239 [cytoplasm] + diphosphate [mitochondrion] + H2O [mitochondrion] => H+ [mitochondrion] + 2 phosphate [mitochondrion] | several | 3.6.1.1 | PPA2 | 1648084
r_0770_EXP_1: NADH dehydrogenase, cytosolic/mitochondrial | 0.034255 prot_Q07500 [cytoplasm] + H+ [cytoplasm] + NADH [cytoplasm] + ubiquinone-6 [mitochondrion] => NAD [cytoplasm] + ubiquinol-6 [mitochondrion] | several | 1.6.5.9 | NDE2 | 9733747
r_0770_EXP_2: NADH dehydrogenase, cytosolic/mitochondrial | 0.0348744 prot_P40215 [cytoplasm] + H+ [cytoplasm] + NADH [cytoplasm] + ubiquinone-6 [mitochondrion] => NAD [cytoplasm] + ubiquinol-6 [mitochondrion] | several | 1.6.5.9 | NDE1 | 9733747
r_0773: NADH:ubiquinone oxidoreductase | 0.0318056 prot_P32340 [cytoplasm] + H+ [mitochondrion] + NADH [mitochondrion] + ubiquinone-6 [mitochondrion] => NAD [mitochondrion] + ubiquinol-6 [mitochondrion] | several | 1.6.5.9 | NDI1 | -
r_1085_EXP_1: V-ATPase, Golgi | 0.0942554 prot_P0C5R9 [cytoplasm] + 0.0726839 prot_P16140 [cytoplasm] + 0.149319 prot_P17255 [cytoplasm] + 0.0333169 prot_P22203 [cytoplasm] + 0.0853192 prot_P23968 [cytoplasm] + 0.061739 prot_P25515 [cytoplasm] + 0.166851 prot_P31412 [cytoplasm] + 0.0500817 prot_P32366 [cytoplasm] + 0.110232 prot_P32610 [cytoplasm] + 0.0214431 prot_P32842 [cytoplasm] + 0.127952 prot_P37296 [cytoplasm] + 0.0169423 prot_P39111 [cytoplasm] + 0.0684889 prot_P41807 [cytoplasm] + 0.0160008 prot_P48836 [cytoplasm] + 0.0373533 prot_P53262 [cytoplasm] + 0.0105485 prot_Q3E7B6 [cytoplasm] + ATP [cytoplasm] + H+ [cytoplasm] + H2O [cytoplasm] => ADP [cytoplasm] + 2 H+ [Golgi] + phosphate [cytoplasm] | several | 3.1.-.-, 3.6.3.14 | YPR170W-B and VMA2 and VMA1 and VMA4 and VMA16 and VMA3 and VMA5 and VMA6 and VMA8 and VMA11 and STV1 and VMA7 and VMA13 and VMA10 and VOA1 and VMA9 | 11278748, 11836511
r_1085_EXP_2: V-ATPase, Golgi | 0.0726839 prot_P16140 [cytoplasm] + 0.149319 prot_P17255 [cytoplasm] + 0.0333169 prot_P22203 [cytoplasm] + 0.0284397 prot_P23968 [cytoplasm] + 0.0205797 prot_P25515 [cytoplasm] + 0.0556171 prot_P31412 [cytoplasm] + 0.0500817 prot_P32366 [cytoplasm] + 0.0367441 prot_P32610 [cytoplasm] + 0.0214431 prot_P32842 [cytoplasm] + 0.127952 prot_P37296 [cytoplasm] + 0.0169423 prot_P39111 [cytoplasm] + 0.0684889 prot_P41807 [cytoplasm] + 0.0160008 prot_P48836 [cytoplasm] + 0.0373533 prot_P53262 [cytoplasm] + 0.0105485 prot_Q3E7B6 [cytoplasm] + ATP [cytoplasm] + H+ [cytoplasm] + H2O [cytoplasm] => ADP [cytoplasm] + 2 H+ [Golgi] + phosphate [cytoplasm] | several | 3.1.-.-, 3.6.3.14 | VMA2 and VMA1 and VMA4 and VMA16 and VMA3 and VMA5 and VMA6 and VMA8 and VMA11 and STV1 and VMA7 and VMA13 and VMA10 and VOA1 and VMA9 | 11278748, 11836511
r_1086_EXP_1: V-ATPase, vacuole | 0.0942554 prot_P0C5R9 [cytoplasm] + 0.0726839 prot_P16140 [cytoplasm] + 0.447956 prot_P17255 [cytoplasm] + 0.0333169 prot_P22203 [cytoplasm] + 0.0284397 prot_P23968 [cytoplasm] + 0.061739 prot_P25515 [cytoplasm] + 0.0556171 prot_P31412 [cytoplasm] + 0.0500817 prot_P32366 [cytoplasm] + 0.120234 prot_P32563 [cytoplasm] + 0.0367441 prot_P32610 [cytoplasm] + 0.0214431 prot_P32842 [cytoplasm] + 0.0169423 prot_P39111 [cytoplasm] + 0.0684889 prot_P41807 [cytoplasm] + 0.0480024 prot_P48836 [cytoplasm] + 0.11206 prot_P53262 [cytoplasm] + 0.0105485 prot_Q3E7B6 [cytoplasm] + ATP [cytoplasm] + H+ [cytoplasm] + H2O [cytoplasm] => ADP [cytoplasm] + 2 H+ [vacuole] + phosphate [cytoplasm] | several | 3.1.-.-, 3.6.3.14 | VMA2 and VMA1 and VMA3 and VMA8 and VMA7 and VMA16 and VMA10 and VMA5 and VMA6 and VPH1 and VMA4 and VMA11 and VMA13 and YPR170W-B and VOA1 and VMA9 | 11278748, 11836511
r_1086_EXP_2: V-ATPase, vacuole | 0.0726839 prot_P16140 [cytoplasm] + 0.149319 prot_P17255 [cytoplasm] + 0.0333169 prot_P22203 [cytoplasm] + 0.0284397 prot_P23968 [cytoplasm] + 0.0205797 prot_P25515 [cytoplasm] + 0.0556171 prot_P31412 [cytoplasm] + 0.0500817 prot_P32366 [cytoplasm] + 0.120234 prot_P32563 [cytoplasm] + 0.0367441 prot_P32610 [cytoplasm] + 0.0214431 prot_P32842 [cytoplasm] + 0.0169423 prot_P39111 [cytoplasm] + 0.0684889 prot_P41807 [cytoplasm] + 0.0160008 prot_P48836 [cytoplasm] + 0.0373533 prot_P53262 [cytoplasm] + 0.0105485 prot_Q3E7B6 [cytoplasm] + ATP [cytoplasm] + H+ [cytoplasm] + H2O [cytoplasm] => ADP [cytoplasm] + 2 H+ [vacuole] + phosphate [cytoplasm] | several | 3.1.-.-, 3.6.3.14 | VMA2 and VMA1 and VMA3 and VMA8 and VMA7 and VMA16 and VMA10 and VMA5 and VMA6 and VPH1 and VMA4 and VMA11 and VMA13 and VOA1 and VMA9 | 11278748, 11836511
r_4722: polyphosphate polymerase, c | 0.312143 prot_P47075 [cytoplasm] + 2 ATP [cytoplasm] + H2O [cytoplasm] => 2 ADP [cytoplasm] + H+ [cytoplasm] + polyphosphate [vacuole] | several | 2.7.4.1 | VTC4 | -
r_4723_EXP_1: polyphosphate phosphohydrolase, v | 0.0108819 prot_P38698 [cytoplasm] + H2O [vacuole] + polyphosphate [vacuole] => H+ [vacuole] + 2 phosphate [vacuole] | several | 3.6.1.10, 3.6.1.11 | PPX1 | -
r_4723_EXP_2: polyphosphate phosphohydrolase, v | 0.0189237 prot_Q04119 [cytoplasm] + H2O [vacuole] + polyphosphate [vacuole] => H+ [vacuole] + 2 phosphate [vacuole] | several | 3.6.1.10, 3.6.1.11 | PPN1 | -
r_4723_REV_EXP_1: polyphosphate phosphohydrolase, v (reversible) | 0.00807366 prot_P38698 [cytoplasm] + H+ [vacuole] + 2 phosphate [vacuole] => H2O [vacuole] + polyphosphate [vacuole] | several | 3.6.1.10, 3.6.1.11 | PPX1 | -
r_4723_REV_EXP_2: polyphosphate phosphohydrolase, v (reversible) | 0.00568204 prot_Q04119 [cytoplasm] + H+ [vacuole] + 2 phosphate [vacuole] => H2O [vacuole] + polyphosphate [vacuole] | several | 3.6.1.10, 3.6.1.11 | PPN1 | -
r_4724_REV_EXP_1: polyphosphate phosphohydrolase, m (reversible) | 0.00807366 prot_P38698 [cytoplasm] + H+ [mitochondrion] + 2 phosphate [mitochondrion] => H2O [mitochondrion] + polyphosphate [mitochondrion] | several | 3.6.1.10, 3.6.1.11 | PPX1 | -
r_4724_EXP_1: polyphosphate phosphohydrolase, m | 0.0108819 prot_P38698 [cytoplasm] + H2O [mitochondrion] + polyphosphate [mitochondrion] => H+ [mitochondrion] + 2 phosphate [mitochondrion] | several | 3.6.1.10, 3.6.1.11 | PPX1 | -
r_4724_EXP_2: polyphosphate phosphohydrolase, m | 0.0189237 prot_Q04119 [cytoplasm] + H2O [mitochondrion] + polyphosphate [mitochondrion] => H+ [mitochondrion] + 2 phosphate [mitochondrion] | several | 3.6.1.10, 3.6.1.11 | PPN1 | -
r_4724_REV_EXP_2: polyphosphate phosphohydrolase, m (reversible) | 0.00568204 prot_Q04119 [cytoplasm] + H+ [mitochondrion] + 2 phosphate [mitochondrion] => H2O [mitochondrion] + polyphosphate [mitochondrion] | several | 3.6.1.10, 3.6.1.11 | PPN1 | -
r_4725_REV_EXP_1: polyphosphate phosphohydrolase, n (reversible) | 0.00807366 prot_P38698 [cytoplasm] + H+ [nucleus] + 2 phosphate [nucleus] => H2O [nucleus] + polyphosphate [nucleus] | several | 3.6.1.10, 3.6.1.11 | PPX1 | -
r_4725_EXP_1: polyphosphate phosphohydrolase, n | 0.0108819 prot_P38698 [cytoplasm] + H2O [nucleus] + polyphosphate [nucleus] => H+ [nucleus] + 2 phosphate [nucleus] | several | 3.6.1.10, 3.6.1.11 | PPX1 | -
r_4725_EXP_2: polyphosphate phosphohydrolase, n | 0.0189237 prot_Q04119 [cytoplasm] + H2O [nucleus] + polyphosphate [nucleus] => H+ [nucleus] + 2 phosphate [nucleus] | several | 3.6.1.10, 3.6.1.11 | PPN1 | -
r_4725_REV_EXP_2: polyphosphate phosphohydrolase, n (reversible) | 0.00568204 prot_Q04119 [cytoplasm] + H+ [nucleus] + 2 phosphate [nucleus] => H2O [nucleus] + polyphosphate [nucleus] | several | 3.6.1.10, 3.6.1.11 | PPN1 | -
r_0437_EXP_1: ferrocytochrome-c:hydrogen-peroxide oxidoreductase | 0.00174056 prot_P00045 [cytoplasm] + 0.00560458 prot_P00431 [cytoplasm] + 2 ferrocytochrome c [mitochondrion] + hydrogen peroxide [mitochondrion] => 2 ferricytochrome c [mitochondrion] + 2 H2O [mitochondrion] | several | 1.11.1.5 | CYC7 and CCP1 | -
r_0439_EXP_1: ubiquinol:ferricytochrome c reductase | 0.0684664 prot_P00045 [cytoplasm] + 0.0942806 prot_P00127 [cytoplasm] + 0.0795733 prot_P00128 [cytoplasm] + 0.238507 prot_P00163 [cytoplasm] + 0.186053 prot_P07143 [cytoplasm] + 0.274412 prot_P07256 [cytoplasm] + 0.221144 prot_P07257 [cytoplasm] + 0.127651 prot_P08067 [cytoplasm] + 0.05996 prot_P08525 [cytoplasm] + 0.0408438 prot_P22289 [cytoplasm] + 0.0469463 prot_P37299 [cytoplasm] + 2 ferricytochrome c [mitochondrion] + 1.266 H+ [mitochondrion] + ubiquinol-6 [mitochondrion] => 2 ferrocytochrome c [mitochondrion] + 2.532 H+ [cytoplasm] + ubiquinone-6 [mitochondrion] | several | 1.10.2.2 | COB and COR1 and QCR7 and RIP1 and CYC7 and QCR6 and QCR9 and QCR10 and QCR8 and CYT1 and QCR2 | -
r_0437_EXP_2: ferrocytochrome-c:hydrogen-peroxide oxidoreductase | 0.00169194 prot_P00044 [cytoplasm] + 0.00560458 prot_P00431 [cytoplasm] + 2 ferrocytochrome c [mitochondrion] + hydrogen peroxide [mitochondrion] => 2 ferricytochrome c [mitochondrion] + 2 H2O [mitochondrion] | several | 1.11.1.5 | CYC1 and CCP1 | -
r_0439_EXP_2: ubiquinol:ferricytochrome c reductase | 0.0665542 prot_P00044 [cytoplasm] + 0.0942806 prot_P00127 [cytoplasm] + 0.0795733 prot_P00128 [cytoplasm] + 0.238507 prot_P00163 [cytoplasm] + 0.186053 prot_P07143 [cytoplasm] + 0.274412 prot_P07256 [cytoplasm] + 0.221144 prot_P07257 [cytoplasm] + 0.127651 prot_P08067 [cytoplasm] + 0.05996 prot_P08525 [cytoplasm] + 0.0408438 prot_P22289 [cytoplasm] + 0.0469463 prot_P37299 [cytoplasm] + 2 ferricytochrome c [mitochondrion] + 1.266 H+ [mitochondrion] + ubiquinol-6 [mitochondrion] => 2 ferrocytochrome c [mitochondrion] + 2.532 H+ [cytoplasm] + ubiquinone-6 [mitochondrion] | several | 1.10.2.2 | COB and COR1 and QCR7 and RIP1 and QCR6 and QCR9 and QCR10 and QCR8 and CYC1 and CYT1 and QCR2 | -
r_0438_EXP_1: ferrocytochrome-c:oxygen oxidoreductase | 0.0150048 prot_P00045 [cytoplasm] + 0.0703999 prot_P00401 [cytoplasm] + 0.0342038 prot_P00410 [cytoplasm] + 0.0363506 prot_P00420 [cytoplasm] + 0.0205903 prot_P00425 [cytoplasm] + 0.0207639 prot_P00427 [cytoplasm] + 0.0205256 prot_P04037 [cytoplasm] + 0.0106645 prot_P04039 [cytoplasm] + 0.00833693 prot_P07255 [cytoplasm] + 0.00829981 prot_P10174 [cytoplasm] + 0.0179849 prot_P32799 [cytoplasm] + 0.0117193 prot_Q01519 [cytoplasm] + ferrocytochrome c [mitochondrion] + 1.266 H+ [mitochondrion] + 0.25 oxygen [mitochondrion] => ferricytochrome c [mitochondrion] + 0.633 H+ [cytoplasm] + 0.5 H2O [mitochondrion] | several | 1.9.3.1 | COX1 and COX2 and COX3 and COX9 and CYC7 and COX4 and COX13 and COX6 and COX5B and COX12 and COX8 and COX7 | 21964735
r_4382: thiosulfate:ferricytochrome-c oxidoreductase | 1.01397 prot_standard [cytoplasm] + 2 ferricytochrome c [mitochondrion] + 2 thiosulfate [cytoplasm] => 2 ferrocytochrome c [mitochondrion] + tetrathionate [cytoplasm] | several | 1.8.2.2 | - | -
r_0438_EXP_2: ferrocytochrome-c:oxygen oxidoreductase | 0.0150048 prot_P00045 [cytoplasm] + 0.0703999 prot_P00401 [cytoplasm] + 0.0342038 prot_P00410 [cytoplasm] + 0.0363506 prot_P00420 [cytoplasm] + 0.020522 prot_P00424 [cytoplasm] + 0.0207639 prot_P00427 [cytoplasm] + 0.0205256 prot_P04037 [cytoplasm] + 0.0106645 prot_P04039 [cytoplasm] + 0.00833693 prot_P07255 [cytoplasm] + 0.00829981 prot_P10174 [cytoplasm] + 0.0179849 prot_P32799 [cytoplasm] + 0.0117193 prot_Q01519 [cytoplasm] + ferrocytochrome c [mitochondrion] + 1.266 H+ [mitochondrion] + 0.25 oxygen [mitochondrion] => ferricytochrome c [mitochondrion] + 0.633 H+ [cytoplasm] + 0.5 H2O [mitochondrion] | several | 1.9.3.1 | COX1 and COX2 and COX3 and COX9 and CYC7 and COX4 and COX13 and COX6 and COX12 and COX8 and COX7 and COX5A | 21964735
r_0438_EXP_3: ferrocytochrome-c:oxygen oxidoreductase | 0.0145857 prot_P00044 [cytoplasm] + 0.0703999 prot_P00401 [cytoplasm] + 0.0342038 prot_P00410 [cytoplasm] + 0.0363506 prot_P00420 [cytoplasm] + 0.0205903 prot_P00425 [cytoplasm] + 0.0207639 prot_P00427 [cytoplasm] + 0.0205256 prot_P04037 [cytoplasm] + 0.0106645 prot_P04039 [cytoplasm] + 0.00833693 prot_P07255 [cytoplasm] + 0.00829981 prot_P10174 [cytoplasm] + 0.0179849 prot_P32799 [cytoplasm] + 0.0117193 prot_Q01519 [cytoplasm] + ferrocytochrome c [mitochondrion] + 1.266 H+ [mitochondrion] + 0.25 oxygen [mitochondrion] => ferricytochrome c [mitochondrion] + 0.633 H+ [cytoplasm] + 0.5 H2O [mitochondrion] | several | 1.9.3.1 | COX1 and COX2 and COX3 and COX9 and COX4 and COX13 and COX6 and COX5B and CYC1 and COX12 and COX8 and COX7 | 21964735
r_0438_EXP_4: ferrocytochrome-c:oxygen oxidoreductase | 0.0145857 prot_P00044 [cytoplasm] + 0.0703999 prot_P00401 [cytoplasm] + 0.0342038 prot_P00410 [cytoplasm] + 0.0363506 prot_P00420 [cytoplasm] + 0.020522 prot_P00424 [cytoplasm] + 0.0207639 prot_P00427 [cytoplasm] + 0.0205256 prot_P04037 [cytoplasm] + 0.0106645 prot_P04039 [cytoplasm] + 0.00833693 prot_P07255 [cytoplasm] + 0.00829981 prot_P10174 [cytoplasm] + 0.0179849 prot_P32799 [cytoplasm] + 0.0117193 prot_Q01519 [cytoplasm] + ferrocytochrome c [mitochondrion] + 1.266 H+ [mitochondrion] + 0.25 oxygen [mitochondrion] => ferricytochrome c [mitochondrion] + 0.633 H+ [cytoplasm] + 0.5 H2O [mitochondrion] | several | 1.9.3.1 | COX1 and COX2 and COX3 and COX9 and COX4 and COX13 and COX6 and CYC1 and COX12 and COX8 and COX7 and COX5A | 21964735
r_0438_EXP_5: ferrocytochrome-c:oxygen oxidoreductase | 0.0703999 prot_P00401 [cytoplasm] + 0.0342038 prot_P00410 [cytoplasm] + 0.0363506 prot_P00420 [cytoplasm] + 0.00833693 prot_P07255 [cytoplasm] + 0.0407615 prot_P19516 [cytoplasm] + 0.0207352 prot_P38824 [cytoplasm] + 0.0168546 prot_P47081 [cytoplasm] + 0.0426844 prot_P53239 [cytoplasm] + 0.0284459 prot_Q04935 [cytoplasm] + 0.0132962 prot_Q3E731 [cytoplasm] + ferrocytochrome c [mitochondrion] + 1.266 H+ [mitochondrion] + 0.25 oxygen [mitochondrion] => ferricytochrome c [mitochondrion] + 0.633 H+ [cytoplasm] + 0.5 H2O [mitochondrion] | several | 1.9.3.1 | COX1 and COX2 and COX3 and COX9 and COX23 and COX20 and COX18 and COX16 and COX11 and COX19 | 21964735
r_4382_REV: thiosulfate:ferricytochrome-c oxidoreductase (reversible) | 1.01397 prot_standard [cytoplasm] + 2 ferrocytochrome c [mitochondrion] + tetrathionate [cytoplasm] => 2 ferricytochrome c [mitochondrion] + 2 thiosulfate [cytoplasm] | several | 1.8.2.2 | - | -

Genes: ATP8, ATP6, OLI1, ATP1, ATP3, ATP16, ATP5, ATP17, ATP2, ATP7, ATP14, ATP18, ATP4, ATP15, TIM11, ATP20, ATP19, CYC7, CCP1, CYC1, COX1, COX2, COX3, COX9, COX4, COX13, COX6, COX5B, COX12, COX8, COX7, COX5A, COX23, COX20, COX18, COX16, COX11, COX19, COB, COR1, QCR7, RIP1, QCR6, QCR9, QCR10, QCR8, CYT1, QCR2, IPP1, PPA2, NDE2, NDE1, NDI1, YPR170W-B, VMA2, VMA1, VMA4, VMA16, VMA3, VMA5, VMA6, VMA8, VMA11, STV1, VMA7, VMA13, VMA10, VOA1, VMA9, VPH1, VTC4, PPX1, PPN1